Shewanella_baltica_S32_bc27__testmultiplegenomes_RAST_fbamodel_SEED_model (TheMEMOLab/SalmonMicrobialGenomeAtlas_SMGA): Fatty acid elongation
Organism: Shewanella baltica
14 reactions and 9 genes.
The model file names no subsystems; reactions are grouped by the subsystem or pathway that their identifiers have in BiGG, VMH, KEGG or MetaCyc, so a group may be only a fragment of its pathway.

- (S)-3-Hydroxyhexadecanoyl-CoA ⇌ H2O + (2E)-Hexadecenoyl-CoA in the cytosol_0. (S)-3-Hydroxyhexadecanoyl-CoA hydro-lyase (EC 4.2.1.17, 4.2.1.74), encoded by (Shewanella_baltica_S32_bc27__testmultiplegenomes.RAST.CDS.563 or Shewanella_baltica_S32_bc27__testmultiplegenomes.RAST.CDS.757 or Shewanella_baltica_S32_bc27__testmultiplegenomes.RAST.CDS.2887 or Shewanella_baltica_S32_bc27__testmultiplegenomes.RAST.CDS.22) or Shewanella_baltica_S32_bc27__testmultiplegenomes.RAST.CDS.1522.
- NAD + (S)-Hydroxyhexanoyl-CoA ⇌ NADH + H+ + 3-Oxohexanoyl-CoA in the cytosol_0. (S)-Hydroxyhexanoyl-CoA:NAD+ oxidoreductase (EC 1.1.1.211, 1.1.1.35), encoded by Shewanella_baltica_S32_bc27__testmultiplegenomes.RAST.CDS.22 or Shewanella_baltica_S32_bc27__testmultiplegenomes.RAST.CDS.2887.
- Acetyl-CoA + Butyryl-CoA ⇌ CoA + 3-Oxohexanoyl-CoA in the cytosol_0. butanoyl CoA acetyl CoA C butanoyltransferase (EC 2.3.1.16, 2.3.1.9), encoded by (Shewanella_baltica_S32_bc27__testmultiplegenomes.RAST.CDS.2888 or Shewanella_baltica_S32_bc27__testmultiplegenomes.RAST.CDS.21) or Shewanella_baltica_S32_bc27__testmultiplegenomes.RAST.CDS.1519.
- (S)-Hydroxyhexanoyl-CoA ⇌ H2O + (2E)-Hexenoyl-CoA in the cytosol_0. (S)-Hydroxyhexanoyl-CoA hydro-lyase (EC 4.2.1.-, 4.2.1.17, 4.2.1.74), encoded by Shewanella_baltica_S32_bc27__testmultiplegenomes.RAST.CDS.1522 or (Shewanella_baltica_S32_bc27__testmultiplegenomes.RAST.CDS.563 or Shewanella_baltica_S32_bc27__testmultiplegenomes.RAST.CDS.757 or Shewanella_baltica_S32_bc27__testmultiplegenomes.RAST.CDS.2887 or Shewanella_baltica_S32_bc27__testmultiplegenomes.RAST.CDS.22).
- Acetyl-CoA + Hexanoyl-CoA ⇌ CoA + 3-Oxooctanoyl-CoA in the cytosol_0. Hexanoyl-CoA:acetyl-CoA C-acyltransferase (EC 2.3.1.16), encoded by (Shewanella_baltica_S32_bc27__testmultiplegenomes.RAST.CDS.2888 or Shewanella_baltica_S32_bc27__testmultiplegenomes.RAST.CDS.21) or Shewanella_baltica_S32_bc27__testmultiplegenomes.RAST.CDS.1519.
- (S)-Hydroxydecanoyl-CoA ⇌ H2O + (2E)-Decenoyl-CoA in the cytosol_0. (S)-Hydroxydecanoyl-CoA hydro-lyase (EC 4.2.1.17, 4.2.1.74), encoded by (Shewanella_baltica_S32_bc27__testmultiplegenomes.RAST.CDS.2887 or Shewanella_baltica_S32_bc27__testmultiplegenomes.RAST.CDS.22 or Shewanella_baltica_S32_bc27__testmultiplegenomes.RAST.CDS.563 or Shewanella_baltica_S32_bc27__testmultiplegenomes.RAST.CDS.757) or Shewanella_baltica_S32_bc27__testmultiplegenomes.RAST.CDS.1522.
- (S)-3-Hydroxydodecanoyl-CoA ⇌ H2O + (2E)-Dodecenoyl-CoA in the cytosol_0. (S)-3-Hydroxydodecanoyl-CoA hydro-lyase (EC 4.2.1.17, 4.2.1.74), encoded by (Shewanella_baltica_S32_bc27__testmultiplegenomes.RAST.CDS.22 or Shewanella_baltica_S32_bc27__testmultiplegenomes.RAST.CDS.2887 or Shewanella_baltica_S32_bc27__testmultiplegenomes.RAST.CDS.757 or Shewanella_baltica_S32_bc27__testmultiplegenomes.RAST.CDS.563) or Shewanella_baltica_S32_bc27__testmultiplegenomes.RAST.CDS.1522.
- Acetyl-CoA + Octanoyl-CoA ⇌ CoA + 3-Oxodecanoyl-CoA in the cytosol_0. Octanoyl-CoA:acetyl-CoA C-acyltransferase (EC 2.3.1.16), encoded by (Shewanella_baltica_S32_bc27__testmultiplegenomes.RAST.CDS.2888 or Shewanella_baltica_S32_bc27__testmultiplegenomes.RAST.CDS.21) or (Shewanella_baltica_S32_bc27__testmultiplegenomes.RAST.CDS.21 or Shewanella_baltica_S32_bc27__testmultiplegenomes.RAST.CDS.2888) or Shewanella_baltica_S32_bc27__testmultiplegenomes.RAST.CDS.1519.
- Acetyl-CoA + Myristoyl-CoA ⇌ CoA + 3-Oxopalmitoyl-CoA in the cytosol_0. myristoyl-CoA:acetylCoA C-myristoyltransferase (EC 2.3.1.155, 2.3.1.16), encoded by (Shewanella_baltica_S32_bc27__testmultiplegenomes.RAST.CDS.2888 or Shewanella_baltica_S32_bc27__testmultiplegenomes.RAST.CDS.21) or Shewanella_baltica_S32_bc27__testmultiplegenomes.RAST.CDS.1519.
- (S)-Hydroxyoctanoyl-CoA ⇌ H2O + (2E)-Octenoyl-CoA in the cytosol_0. (S)-Hydroxyoctanoyl-CoA hydro-lyase (EC 4.2.1.17, 4.2.1.74), encoded by (Shewanella_baltica_S32_bc27__testmultiplegenomes.RAST.CDS.22 or Shewanella_baltica_S32_bc27__testmultiplegenomes.RAST.CDS.2887 or Shewanella_baltica_S32_bc27__testmultiplegenomes.RAST.CDS.757 or Shewanella_baltica_S32_bc27__testmultiplegenomes.RAST.CDS.563) or Shewanella_baltica_S32_bc27__testmultiplegenomes.RAST.CDS.1522.
- Acetyl-CoA + Decanoyl-CoA ⇌ CoA + 3-Oxododecanoyl-CoA in the cytosol_0. Decanoyl-CoA:acetyl-CoA C-acyltransferase (EC 2.3.1.16), encoded by (Shewanella_baltica_S32_bc27__testmultiplegenomes.RAST.CDS.2888 or Shewanella_baltica_S32_bc27__testmultiplegenomes.RAST.CDS.21) or (Shewanella_baltica_S32_bc27__testmultiplegenomes.RAST.CDS.21 or Shewanella_baltica_S32_bc27__testmultiplegenomes.RAST.CDS.2888) or Shewanella_baltica_S32_bc27__testmultiplegenomes.RAST.CDS.1519.
- H2O + Palmitoyl-CoA → CoA + H+ + Palmitate in the cytosol_0. Palmitoyl-CoA hydrolase (EC 3.1.2.2, 3.1.2.22), encoded by Shewanella_baltica_S32_bc27__testmultiplegenomes.RAST.CDS.2999.
- (S)-3-Hydroxytetradecanoyl-CoA ⇌ H2O + (2E)-Tetradecenoyl-CoA in the cytosol_0. (S)-3-Hydroxytetradecanoyl-CoA hydro-lyase (EC 4.2.1.17, 4.2.1.74), encoded by (Shewanella_baltica_S32_bc27__testmultiplegenomes.RAST.CDS.2887 or Shewanella_baltica_S32_bc27__testmultiplegenomes.RAST.CDS.22 or Shewanella_baltica_S32_bc27__testmultiplegenomes.RAST.CDS.563 or Shewanella_baltica_S32_bc27__testmultiplegenomes.RAST.CDS.757) or Shewanella_baltica_S32_bc27__testmultiplegenomes.RAST.CDS.1522.
- Acetyl-CoA + Lauroyl-CoA ⇌ CoA + 3-Oxotetradecanoyl-CoA in the cytosol_0. Lauroyl-CoA:acetyl-CoA C-acyltransferase (EC 2.3.1.16), encoded by (Shewanella_baltica_S32_bc27__testmultiplegenomes.RAST.CDS.2888 or Shewanella_baltica_S32_bc27__testmultiplegenomes.RAST.CDS.21) or (Shewanella_baltica_S32_bc27__testmultiplegenomes.RAST.CDS.21 or Shewanella_baltica_S32_bc27__testmultiplegenomes.RAST.CDS.2888) or Shewanella_baltica_S32_bc27__testmultiplegenomes.RAST.CDS.1519.

Genes: Shewanella_baltica_S32_bc27__testmultiplegenomes.RAST.CDS.563, Shewanella_baltica_S32_bc27__testmultiplegenomes.RAST.CDS.757, Shewanella_baltica_S32_bc27__testmultiplegenomes.RAST.CDS.2887, Shewanella_baltica_S32_bc27__testmultiplegenomes.RAST.CDS.22, Shewanella_baltica_S32_bc27__testmultiplegenomes.RAST.CDS.1522, Shewanella_baltica_S32_bc27__testmultiplegenomes.RAST.CDS.2888, Shewanella_baltica_S32_bc27__testmultiplegenomes.RAST.CDS.21, Shewanella_baltica_S32_bc27__testmultiplegenomes.RAST.CDS.1519, Shewanella_baltica_S32_bc27__testmultiplegenomes.RAST.CDS.2999